Path2Models BMID000000141640: Valine, leucine and isoleucine degradation
Organism: Serratia symbiotica str. 'Cinara cedri'
4 reactions and 3 genes.
The model assigns no subsystems; reactions are grouped by the KEGG pathway of their KEGG reaction, so a group may be only a fragment of its pathway. Arrows are two-way because the pipeline did not curate directions.

1. R07603, EC 1.2.4.4
   2 H(+) + (S)-3-methyl-2-oxovalerate + Thiamine diphosphate <=> CO(2) + 2-Methyl-1-hydroxybutyl-TPP  (intracellular)
   Genes: SCc_572

2. R07604, EC 1.2.4.4
   H(+) + [Dihydrolipoyllysine-residue (2-methylpropanoyl)transferase] S-(2-methylbutanoyl)dihydrolipoyllysine + Thiamine diphosphate <=> 2-Methyl-1-hydroxybutyl-TPP + Enzyme N6-(lipoyl)lysine  (intracellular)
   Genes: SCc_572

3. enzyme N6-(dihydrolipoyl)lysine:NAD+ oxidoreductase, EC 1.8.1.4
   H(+) + NADH(2-) + Enzyme N6-(lipoyl)lysine <=> dihydrolipoylprotein + NAD(+)  (intracellular)
   Genes: SCc_572 or SCc_573 or SCc_574

4. (S)-2-methylbutanoyl-CoA:enzyme N6-(dihydrolipoyl)lysine S-(2-methylbutanoyl)transferase, EC 2.3.1.168
   dihydrolipoylprotein + 2-methylbutanoyl-CoA <=> CoA + [Dihydrolipoyllysine-residue (2-methylpropanoyl)transferase] S-(2-methylbutanoyl)dihydrolipoyllysine  (intracellular)
   Genes: SCc_572

Genes: SCc_572, SCc_573, SCc_574